One subsystem of AGORA2 Acinetobacter baumannii ABNIH16, a genome-scale metabolic model of Acinetobacter baumannii ABNIH16, version 2.01: 8 reactions and 12 genes.

reaction | equation | compartment | EC | gene rule | PMID
Adenosine phosphosulfate reductase (Menaquinol) | Menaquinol 8 + Phosphoadenosine phosphosulfate → 2 H+ + Menaquinone 8 + adenosine 3,5-bismonophosphate(4-) + Sulfite | cytosol | 1.8.4.8 | 1094480.3.2179_12.peg or 1094480.3.3565_12.peg | -
AMP,sulfite:(FAD) oxidoreductase | AMP + FAD + 2 H+ + Sulfite ⇌ 5-adenylyl sulfate(2-) + FADH2 | cytosol | 1.8.99.2 | ABNIH16_RS28520 and ABNIH16_RS28515 | -
sulfite reductase (NADPH2) | 5 H+ + 3 NADPH + Sulfite → 3 H2O + Hydrogen sulfide + 3 NADP+ | cytosol | 1.8.1.2 | 1094480.3.1037_14.peg | -
Sulfate adenyltransferase | ATP + GTP + H2O + sulfate → 5-adenylyl sulfate(2-) + GDP + phosphate + Diphosphate | cytosol | 2.7.7.4 | ABNIH16_RS23770 and ABNIH16_RS23765 | -
Taurine dioxygenase | 2-Oxoglutarate + O2 + Taurine → Aminoacetaldehyde + CO2 + H+ + Sulfite + Succinate | cytosol | 1.14.11.17 | ABNIH16_RS35740 | -
FMN-dependent monooxygenase taurine | Reduced FMN + O2 + Taurine → Aminoacetaldehyde + FMN + H2O + H+ + Sulfite | cytosol | - | ABNIH16_RS31625 | -
AMP,sulfite:thioredoxin-disulfide oxidoreductase(adenosine-5-phosphosulfate-forming) | H2O + Phosphoadenosine phosphosulfate + Reduced thioredoxin → AMP + 2 H+ + phosphate + Sulfite + Oxidized thioredoxin | cytosol | 1.8.4.10 | ABNIH16_RS31970 and (ABNIH16_RS38855 or ABNIH16_RS31970) | -
Thioredoxin reductase (EC 1.8.1.9) | H+ + NADPH + Oxidized thioredoxin ⇌ NADP+ + Reduced thioredoxin | cytosol | 1.8.1.9 | ABNIH16_RS38925 | -

Genes: ABNIH16_RS28520, ABNIH16_RS28515, 1094480.3.2179_12.peg, 1094480.3.3565_12.peg, ABNIH16_RS31970, ABNIH16_RS38855, ABNIH16_RS23770, ABNIH16_RS23765, 1094480.3.1037_14.peg, ABNIH16_RS35740, ABNIH16_RS31625, ABNIH16_RS38925

Subsystem: Sulfur metabolism